D-Alanine metabolism in Methylocella silvestris (strain BL2 / DSM 15510 / NCIMB 13906)
Subsystem of Path2Models BMID000000141260, a genome-scale metabolic model of Methylocella silvestris (strain BL2 / DSM 15510 / NCIMB 13906). It holds 2 reactions and 3 genes.
The model assigns no subsystems; reactions are grouped by the KEGG pathway of their KEGG reaction, so a group may be only a fragment of its pathway. Arrows are two-way because the pipeline did not curate directions.

- H(+) + D-alanyl-D-alanine + ADP + phosphate ⇌ 2 D-alanine zwitterion + ATP in the intracellular. D-alanine:D-alanine ligase (ADP-forming) (EC 6.3.2.4), encoded by Msil_3492 or MetaCyc_GCND_3545_MONOMER.
- pyruvate + D-glutamate ⇌ D-alanine zwitterion + 2-oxoglutarate in the intracellular. D-Alanine:2-oxoglutarate aminotransferase (EC 2.6.1.21), encoded by Msil_0534.